Sulfur cycle - Lutimonas zeaxanthinifaciens
KEGG pathway luy01320
Organism: Lutimonas zeaxanthinifaciens (Prokaryotes > Bacteria > Bacteroidota > Lutimonas)
Genes are placed on KEGG's reference pathway by orthology. The organism may not use every step.
Class: Pathway map

[Assimilatory sulfate reduction, sulfate => H2S (module M00176, partly present)]
1. Sulfate => Adenylyl sulfate. ATP + Sulfate <=> Diphosphate + Adenylyl sulfate (R00529, EC 2.7.7.4). Catalysed by sulfate adenylyltransferase subunit 1: QZH61_06180; sulfate adenylyltransferase subunit 2: cysD (QZH61_06175).
2. Adenylyl sulfate => 3'-Phosphoadenylyl sulfate. ATP + Adenylyl sulfate <=> ADP + 3'-Phosphoadenylyl sulfate (R00509, EC 2.7.1.25). Catalysed by adenylylsulfate kinase: cysC (QZH61_06170).
3. 3'-Phosphoadenylyl sulfate => Sulfite. Thioredoxin + 3'-Phosphoadenylyl sulfate <=> Thioredoxin disulfide + Sulfite + Adenosine 3',5'-bisphosphate (R02021, EC 1.8.4.8). Catalysed by phosphoadenosine phosphosulfate reductase: QZH61_11675, QZH61_15275.
4. Sulfite => Hydrogen sulfide. Reaction R00858 or R00859. No gene is listed for this step.
